# Sulfur cycle - Actinomyces capricornis
KEGG pathway acap01320
Organism: Actinomyces capricornis (Prokaryotes > Bacteria > Actinomycetota > Actinomyces)
The steps and any description are KEGG's general ones. This genome's genes are matched to them by orthology.
Class: Pathway map

[Reactions]
- Hydrogen sulfide => L-Cysteine. O-Acetyl-L-serine + Hydrogen sulfide <=> L-Cysteine + Acetate (R00897, EC 2.5.1.47). Catalysed by cysteine synthase: MANAM107_02650.

[Other genes on the map]
- MANAM107_19030: membrane protein [K16937; EC 1.8.5.2]

[Modules complete in this genome]
- Cysteine biosynthesis, serine => cysteine (M00021)
